One subsystem of Path2Models BMID000000140514, a genome-scale metabolic model of Exiguobacterium sibiricum (strain DSM 17290 / JCM 13490 / 255-15): 2 reactions and 3 genes.
The model assigns no subsystems; reactions are grouped by the KEGG pathway of their KEGG reaction, so a group may be only a fragment of its pathway. Arrows are two-way because the pipeline did not curate directions.

reaction | equation | compartment | EC | gene rule | PMID
4-Nitrophenyl phosphate phosphohydrolase | H2O + 4-nitrophenyl phosphate <-> H(+) + 4-nitrophenolate + phosphate | intracellular | 3.1.3.1, 3.1.3.2, 3.1.3.41 | EXIG_RS13765 or nucF | -
R07833 | CoA + 3-hydroxy-5- oxohexanoyl-CoA <-> acetyl-CoA(4-) + (S)-3-hydroxybutanoyl-CoA(4-) | intracellular | 2.3.1.- | EXIG_RS08500 | -

Genes: EXIG_RS13765, nucF, EXIG_RS08500

Subsystem: Aminobenzoate degradation